Pathway: Sulfur cycle - Campylobacter hominis
KEGG pathway cha01320
Organism: Campylobacter hominis (Prokaryotes > Bacteria > Campylobacterota > Campylobacter)
Genes are placed on KEGG's reference pathway by orthology. The organism may not use every step.
Class: Pathway map

Reactions
  Hydrogen sulfide => L-Cysteine. O-Acetyl-L-serine + Hydrogen sulfide <=> L-Cysteine + Acetate (R00897, EC 2.5.1.47). Catalysed by cysteine synthase: cysK (CHAB381_0889).

Modules complete in this genome
  Cysteine biosynthesis, serine => cysteine (M00021)
